One subsystem of Clostridium difficile 630 (csbl/Jenior_CdifficileGENRE_2021), a genome-scale metabolic model of Clostridioides difficile 630: 138 reactions and 162 genes.
The model file names no subsystems; reactions are grouped by the subsystem or pathway that their identifiers have in BiGG, VMH, KEGG or MetaCyc, so a group may be only a fragment of its pathway.

1. L-methionine R-oxide transport via ABC system
   H2O [cytosol] + ATP [cytosol] + L-methionine R-oxide [extracellular] -> ADP [cytosol] + Phosphate [cytosol] + H+ [cytosol] + L-methionine R-oxide [cytosol]
   Genes: (272563_._8_._peg_._1563 or 272563_._8_._peg_._1730) and 272563_._8_._peg_._1562

2. Lead (Pb+2) ABC transporter
   H2O [cytosol] + ATP [cytosol] + Pb [cytosol] -> ADP [cytosol] + Phosphate [cytosol] + H+ [cytosol] + Pb [extracellular]
   Genes: 272563_._8_._peg_._1714 or 272563_._8_._peg_._2961 or 272563_._8_._peg_._620

3. oligopeptide-transporting ATPase, EC 3.6.3.23, 3.A.1.5.-
   H2O [cytosol] + ATP [cytosol] + L-alanylglycine [extracellular] -> ADP [cytosol] + Phosphate [cytosol] + H+ [cytosol] + L-alanylglycine [cytosol]
   Genes: (272563_._8_._peg_._2794 or 272563_._8_._peg_._895 or 272563_._8_._peg_._896) or 272563_._8_._peg_._2798 or (272563_._8_._peg_._2795 or 272563_._8_._peg_._894) or (272563_._8_._peg_._2796 or 272563_._8_._peg_._893)

4. Dipeptide transport via ABC system (ala-thr), EC 3.A.1.5.-
   H2O [cytosol] + ATP [cytosol] + ala-L-Thr-L [extracellular] -> ADP [cytosol] + Phosphate [cytosol] + H+ [cytosol] + ala-L-Thr-L [cytosol]
   Genes: (272563_._8_._peg_._2794 or 272563_._8_._peg_._895 or 272563_._8_._peg_._896) or 272563_._8_._peg_._2798 or (272563_._8_._peg_._2795 or 272563_._8_._peg_._894) or (272563_._8_._peg_._2796 or 272563_._8_._peg_._893)

5. Dipeptide transport via ABC system (ala-glu), EC 3.A.1.5.-
   H2O [cytosol] + ATP [cytosol] + ala-L-glu-L [extracellular] -> ADP [cytosol] + Phosphate [cytosol] + H+ [cytosol] + ala-L-glu-L [cytosol]
   Genes: (272563_._8_._peg_._2794 or 272563_._8_._peg_._895 or 272563_._8_._peg_._896) or 272563_._8_._peg_._2798 or (272563_._8_._peg_._2795 or 272563_._8_._peg_._894) or (272563_._8_._peg_._2796 or 272563_._8_._peg_._893)

6. salicin transport via PEP:Pyr PTS
   Phosphoenolpyruvate [cytosol] + Salicin [extracellular] <-> Pyruvate [cytosol] + Salicin-6P [cytosol]
   Genes: (272563_._8_._peg_._3241 or 272563_._8_._peg_._3260 or 272563_._8_._peg_._3270 or 272563_._8_._peg_._3282 or 272563_._8_._peg_._408 or 272563_._8_._peg_._854) and (272563_._8_._peg_._3241 or 272563_._8_._peg_._3260 or 272563_._8_._peg_._3270 or 272563_._8_._peg_._3282 or 272563_._8_._peg_._408 or 272563_._8_._peg_._854) and (272563_._8_._peg_._3241 or 272563_._8_._peg_._3260 or 272563_._8_._peg_._3270 or 272563_._8_._peg_._3282 or 272563_._8_._peg_._408 or 272563_._8_._peg_._854) and 272563_._8_._peg_._2882

7. D-glucosamine transport via PEP:Pyr PTS
   Phosphoenolpyruvate [cytosol] + GLUM [extracellular] <-> Pyruvate [cytosol] + D-Glucosamine phosphate [cytosol]
   Genes: 272563_._8_._peg_._2882

8. D-fructose transport via PEP:Pyr PTS
   Phosphoenolpyruvate [cytosol] + D-Fructose [extracellular] <-> Pyruvate [cytosol] + D-fructose-1-phosphate [cytosol]
   Genes: (272563_._8_._peg_._224 or 272563_._8_._peg_._2383 or 272563_._8_._peg_._3279) and (272563_._8_._peg_._225 or 272563_._8_._peg_._2383 or 272563_._8_._peg_._3279) and (272563_._8_._peg_._226 or 272563_._8_._peg_._2383 or 272563_._8_._peg_._3279) and 272563_._8_._peg_._2882

9. mannitol transport via PEP:Pyr PTS
   Phosphoenolpyruvate [cytosol] + D-Mannitol [extracellular] <-> Pyruvate [cytosol] + D-mannitol-1-phosphate [cytosol]
   Genes: (272563_._8_._peg_._2449 or 272563_._8_._peg_._3804) and (272563_._8_._peg_._2450 or 272563_._8_._peg_._2451) and 272563_._8_._peg_._2451 and 272563_._8_._peg_._2882

10. maltose transport via PEP:Pyr PTS
   Phosphoenolpyruvate [cytosol] + Maltose [extracellular] <-> Pyruvate [cytosol] + maltose-6-phosphate [cytosol]
   Genes: (272563_._8_._peg_._1403 or 272563_._8_._peg_._2632 or 272563_._8_._peg_._3174) and (272563_._8_._peg_._1403 or 272563_._8_._peg_._2632 or 272563_._8_._peg_._3174) and 272563_._8_._peg_._2882

11. sucrose transport via PEP:Pyr PTS
   Phosphoenolpyruvate [cytosol] + Sucrose [extracellular] <-> Pyruvate [cytosol] + 6-Phosphosucrose [cytosol]
   Genes: 272563_._8_._peg_._2882 and 272563_._8_._peg_._493 and 272563_._8_._peg_._493

12. Galactitol transport via PEP:Pyr PTS
   Phosphoenolpyruvate [cytosol] + Dulcose [extracellular] <-> Pyruvate [cytosol] + Galactitol 1-phosphate [cytosol]
   Genes: (272563_._8_._peg_._1137 or 272563_._8_._peg_._2395 or 272563_._8_._peg_._2443 or 272563_._8_._peg_._51) and (272563_._8_._peg_._2394 or 272563_._8_._peg_._2442 or 272563_._8_._peg_._52) and (272563_._8_._peg_._2396 or 272563_._8_._peg_._2444 or 272563_._8_._peg_._50) and 272563_._8_._peg_._2882

13. N-Acetyl-D-glucosamine transport via PEP:Pyr PTS
   Phosphoenolpyruvate [cytosol] + N-Acetyl-D-glucosamine [extracellular] <-> Pyruvate [cytosol] + N-Acetyl-D-glucosamine 6-phosphate [cytosol]
   Genes: 272563_._8_._peg_._2882 and 272563_._8_._peg_._3245 and 272563_._8_._peg_._3245

14. arbutin transport via PEP:Pyr PTS
   Phosphoenolpyruvate [cytosol] + Ursin [extracellular] <-> Pyruvate [cytosol] + Arbutin-6P [cytosol]
   Genes: (272563_._8_._peg_._3241 or 272563_._8_._peg_._3260 or 272563_._8_._peg_._3270 or 272563_._8_._peg_._3282 or 272563_._8_._peg_._408 or 272563_._8_._peg_._854) and (272563_._8_._peg_._3241 or 272563_._8_._peg_._3260 or 272563_._8_._peg_._3270 or 272563_._8_._peg_._3282 or 272563_._8_._peg_._408 or 272563_._8_._peg_._854) and (272563_._8_._peg_._3241 or 272563_._8_._peg_._3260 or 272563_._8_._peg_._3270 or 272563_._8_._peg_._3282 or 272563_._8_._peg_._408 or 272563_._8_._peg_._854) and 272563_._8_._peg_._2882

15. D-sorbitol transport via PEP:Pyr PTS
   Phosphoenolpyruvate [cytosol] + Sorbitol [extracellular] <-> Pyruvate [cytosol] + Sorbitol 6-phosphate [cytosol]
   Genes: (272563_._8_._peg_._2532 or 272563_._8_._peg_._804) and (272563_._8_._peg_._2536 or 272563_._8_._peg_._801) and 272563_._8_._peg_._2882

16. D-mannose transport via PEP:Pyr PTS
   Phosphoenolpyruvate [cytosol] + D-Mannose [extracellular] <-> Pyruvate [cytosol] + D-mannose-6-phosphate [cytosol]
   Genes: (272563_._8_._peg_._1132 or 272563_._8_._peg_._309 or 272563_._8_._peg_._3429 or 272563_._8_._peg_._518) or ((272563_._8_._peg_._1128 or 272563_._8_._peg_._304 or 272563_._8_._peg_._3431 or 272563_._8_._peg_._515) and (272563_._8_._peg_._1130 or 272563_._8_._peg_._305 or 272563_._8_._peg_._307 or 272563_._8_._peg_._3432 or 272563_._8_._peg_._516) and (272563_._8_._peg_._1131 or 272563_._8_._peg_._308 or 272563_._8_._peg_._3430 or 272563_._8_._peg_._517) and 272563_._8_._peg_._2882)

17. D-glucose transport via PEP:Pyr PTS
   D-Glucose [extracellular] + Phosphoenolpyruvate [cytosol] <-> Pyruvate [cytosol] + D-glucose-6-phosphate [cytosol]
   Genes: ((272563_._8_._peg_._2634 or 272563_._8_._peg_._2790 or 272563_._8_._peg_._2791 or 272563_._8_._peg_._3171 or 272563_._8_._peg_._3202 or 272563_._8_._peg_._3247) and (272563_._8_._peg_._2790 or 272563_._8_._peg_._2791) and (272563_._8_._peg_._2790 or 272563_._8_._peg_._2791)) or ((272563_._8_._peg_._2634 or 272563_._8_._peg_._2790 or 272563_._8_._peg_._2791 or 272563_._8_._peg_._3171 or 272563_._8_._peg_._3202 or 272563_._8_._peg_._3247) and (272563_._8_._peg_._2790 or 272563_._8_._peg_._2791) and (272563_._8_._peg_._2790 or 272563_._8_._peg_._2791) and 272563_._8_._peg_._2882) or ((272563_._8_._peg_._1403 or 272563_._8_._peg_._2632 or 272563_._8_._peg_._3174) and (272563_._8_._peg_._1403 or 272563_._8_._peg_._2632 or 272563_._8_._peg_._3174))

18. trehalose transport via PEP:Pyr PTS
   Phosphoenolpyruvate [cytosol] + TRHL [extracellular] <-> Pyruvate [cytosol] + Trehalose 6-phosphate [cytosol]
   Genes: 272563_._8_._peg_._2882 and 272563_._8_._peg_._3272 and 272563_._8_._peg_._3272

19. cellobiose transport via PEP:Pyr PTS
   Phosphoenolpyruvate [cytosol] + CELB [extracellular] <-> Pyruvate [cytosol] + cellobiose 6-phoshate [cytosol]
   Genes: ((272563_._8_._peg_._151 or 272563_._8_._peg_._3009 or 272563_._8_._peg_._3224 or 272563_._8_._peg_._3822 or 272563_._8_._peg_._902) and (272563_._8_._peg_._153 or 272563_._8_._peg_._3012 or 272563_._8_._peg_._3192 or 272563_._8_._peg_._3225 or 272563_._8_._peg_._3820 or 272563_._8_._peg_._3825 or 272563_._8_._peg_._901)) or (272563_._8_._peg_._152 or 272563_._8_._peg_._1679 or 272563_._8_._peg_._3013 or 272563_._8_._peg_._3226 or 272563_._8_._peg_._3823)

20. Fructose transport via PEP:Pyr PTS (f6p generating)
   Phosphoenolpyruvate [cytosol] + D-Fructose [extracellular] <-> Pyruvate [cytosol] + D-fructose-6-phosphate [cytosol]

21. Cadmium-translocating P-type ATPase, EC 3.6.3.3, 3.6.3.46, 3.A.3.-.-
   H2O [cytosol] + ATP [cytosol] + Cd2+ [cytosol] -> ADP [cytosol] + Phosphate [cytosol] + H+ [cytosol] + Cd2+ [extracellular]
   Genes: 272563_._8_._peg_._1714 or 272563_._8_._peg_._2961 or 272563_._8_._peg_._620

22. ATP phosphohydrolase (glycerol-3-phosphate-importing), EC 3.6.3.20, 7.6.2.j
   H2O [cytosol] + ATP [cytosol] + Glycerol-3-phosphate [extracellular] -> ADP [cytosol] + Phosphate [cytosol] + H+ [cytosol] + Glycerol-3-phosphate [cytosol]
   Genes: 272563_._8_._peg_._3578

23. Na+/glutamate symport
   L-Glutamate [extracellular] + Na+ [extracellular] <-> L-Glutamate [cytosol] + Na+ [cytosol]
   Genes: 272563_._8_._peg_._2286 or (272563_._8_._peg_._1830 or 272563_._8_._peg_._2818)

24. oligopeptide-transporting ATPase, EC 3.6.3.23, 3.A.1.5.-
   H2O [cytosol] + ATP [cytosol] + Cys-Gly [extracellular] -> ADP [cytosol] + Phosphate [cytosol] + H+ [cytosol] + Cys-Gly [cytosol]
   Genes: (272563_._8_._peg_._2794 or 272563_._8_._peg_._895 or 272563_._8_._peg_._896) or 272563_._8_._peg_._2798 or (272563_._8_._peg_._2795 or 272563_._8_._peg_._894) or (272563_._8_._peg_._2796 or 272563_._8_._peg_._893)

25. transport of (r)-3-hydroxybutanoate [extraorganism-cytosol](passive)
   (R)-3-Hydroxybutanoate [extracellular] <-> (R)-3-Hydroxybutanoate [cytosol]
   Genes: 272563_._8_._peg_._2804 or 272563_._8_._peg_._838

26. arginine/ornithine antiporter
   L-Arginine [extracellular] + Ornithine [cytosol] <-> L-Arginine [cytosol] + Ornithine [extracellular]
   Genes: 272563_._8_._peg_._1786 or 272563_._8_._peg_._3244

27. hexanesulfonate transport via ABC system
   H2O [cytosol] + ATP [cytosol] + hexanesulfonate [extracellular] -> ADP [cytosol] + Phosphate [cytosol] + H+ [cytosol] + hexanesulfonate [cytosol]
   Genes: (272563_._8_._peg_._1052 or 272563_._8_._peg_._1555 or 272563_._8_._peg_._3134) and (272563_._8_._peg_._1554 or 272563_._8_._peg_._3135) and (272563_._8_._peg_._1556 or 272563_._8_._peg_._2482)

28. iron (II) transport via ABC system
   H2O [cytosol] + ATP [cytosol] + Fe2+ [extracellular] -> ADP [cytosol] + Phosphate [cytosol] + H+ [cytosol] + Fe2+ [cytosol]
   Genes: 272563_._8_._peg_._1551 or 272563_._8_._peg_._1593 or 272563_._8_._peg_._3427

29. oligopeptide-transporting ATPase, EC 3.6.3.23, 3.A.1.5.-
   H2O [cytosol] + ATP [cytosol] + Gly-Met [extracellular] -> ADP [cytosol] + Phosphate [cytosol] + H+ [cytosol] + Gly-Met [cytosol]
   Genes: (272563_._8_._peg_._2794 or 272563_._8_._peg_._895 or 272563_._8_._peg_._896) or 272563_._8_._peg_._2798 or (272563_._8_._peg_._2795 or 272563_._8_._peg_._894) or (272563_._8_._peg_._2796 or 272563_._8_._peg_._893)

30. phosphate-transporting ATPase, EC 3.6.3.27, 3.A.1.7.-, 7.3.2.1
   H2O [cytosol] + ATP [cytosol] + Phosphate [extracellular] -> ADP [cytosol] + 2 Phosphate [cytosol] + H+ [cytosol]
   Genes: 272563_._8_._peg_._3414 and 272563_._8_._peg_._3415 and 272563_._8_._peg_._3416 and 272563_._8_._peg_._3421

31. nonpolar-amino-acid-transporting ATPase, EC 3.6.3.22
   H2O [cytosol] + ATP [cytosol] + L-Methionine [extracellular] -> ADP [cytosol] + Phosphate [cytosol] + L-Methionine [cytosol] + H+ [cytosol]
   Genes: (272563_._8_._peg_._1563 or 272563_._8_._peg_._1730) and 272563_._8_._peg_._1562

32. oligopeptide-transporting ATPase, EC 3.6.3.23, 3.A.1.5.-
   H2O [cytosol] + ATP [cytosol] + ala-L-asp-L [extracellular] -> ADP [cytosol] + Phosphate [cytosol] + H+ [cytosol] + ala-L-asp-L [cytosol]
   Genes: (272563_._8_._peg_._2794 or 272563_._8_._peg_._895 or 272563_._8_._peg_._896) or 272563_._8_._peg_._2798 or (272563_._8_._peg_._2795 or 272563_._8_._peg_._894) or (272563_._8_._peg_._2796 or 272563_._8_._peg_._893)

33. ethanesulfonate transport via ABC system
   H2O [cytosol] + ATP [cytosol] + ethanesulfonate [extracellular] -> ADP [cytosol] + Phosphate [cytosol] + H+ [cytosol] + ethanesulfonate [cytosol]
   Genes: (272563_._8_._peg_._1052 or 272563_._8_._peg_._1555 or 272563_._8_._peg_._3134) and (272563_._8_._peg_._1554 or 272563_._8_._peg_._3135) and (272563_._8_._peg_._1556 or 272563_._8_._peg_._2482)

34. ATP phosphohydrolase (taurine-importing), EC 3.6.3.36, 3.A.1.17.-
   H2O [cytosol] + ATP [cytosol] + Taurine [extracellular] -> ADP [cytosol] + Phosphate [cytosol] + H+ [cytosol] + Taurine [cytosol]
   Genes: (272563_._8_._peg_._1052 or 272563_._8_._peg_._1555 or 272563_._8_._peg_._3134) and (272563_._8_._peg_._1554 or 272563_._8_._peg_._3135) and (272563_._8_._peg_._1556 or 272563_._8_._peg_._2482)

35. 2-dehydro-3-deoxy-D-gluconate transport via proton symport, reversible
   H+ [extracellular] + 2-keto-3-deoxygluconate [extracellular] <-> H+ [cytosol] + 2-keto-3-deoxygluconate [cytosol]
   Genes: 272563_._8_._peg_._2999 or 272563_._8_._peg_._3148

36. Gly-Phe ABC transporters, EC 3.A.1.5.-
   H2O [cytosol] + ATP [cytosol] + Gly-Phe [extracellular] -> ADP [cytosol] + Phosphate [cytosol] + H+ [cytosol] + Gly-Phe [cytosol]
   Genes: (272563_._8_._peg_._2794 or 272563_._8_._peg_._895 or 272563_._8_._peg_._896) or 272563_._8_._peg_._2798 or (272563_._8_._peg_._2795 or 272563_._8_._peg_._894) or (272563_._8_._peg_._2796 or 272563_._8_._peg_._893)

37. D-xylose transport in via proton symport
   H+ [extracellular] + Xylose [extracellular] <-> H+ [cytosol] + Xylose [cytosol]
   Genes: 272563_._8_._peg_._43

38. ferrichrome transport via ABC system
   H2O [cytosol] + ATP [cytosol] + Ferrichrome [extracellular] -> ADP [cytosol] + Phosphate [cytosol] + H+ [cytosol] + Ferrichrome [cytosol]
   Genes: (272563_._8_._peg_._1724 or 272563_._8_._peg_._1725) and 272563_._8_._peg_._1726 and 272563_._8_._peg_._1727

39. D-methionine transport via ABC system, EC 7.4.2.j
   H2O [cytosol] + ATP [cytosol] + D-Methionine [extracellular] -> ADP [cytosol] + Phosphate [cytosol] + H+ [cytosol] + D-Methionine [cytosol]
   Genes: (272563_._8_._peg_._1563 or 272563_._8_._peg_._1730) and 272563_._8_._peg_._1562

40. formate dehydrogenase (quinone-8: 2 protons), EC 1.2.2.1
   Formate [cytosol] + 3 H+ [cytosol] + Ubiquinone-8 [cytosol] -> CO2 [cytosol] + 2 H+ [extracellular] + Ubiquinol-8 [cytosol]
   Genes: 272563_._8_._peg_._3472

41. L-alanine transport in via proton symport
   L-Alanine [extracellular] + H+ [extracellular] <-> L-Alanine [cytosol] + H+ [cytosol]
   Genes: 272563_._8_._peg_._1774

42. Gly-Cys ABC transporters, EC 3.A.1.5.-
   H2O [cytosol] + ATP [cytosol] + Gly-Cys [extracellular] -> ADP [cytosol] + Phosphate [cytosol] + H+ [cytosol] + Gly-Cys [cytosol]
   Genes: (272563_._8_._peg_._2794 or 272563_._8_._peg_._895 or 272563_._8_._peg_._896) or 272563_._8_._peg_._2798 or (272563_._8_._peg_._2795 or 272563_._8_._peg_._894) or (272563_._8_._peg_._2796 or 272563_._8_._peg_._893)

43. Xanthine ion-coupled transport, EC 2.A.40.-.-
   H+ [extracellular] + XAN [extracellular] <-> H+ [cytosol] + XAN [cytosol]
   Genes: 272563_._8_._peg_._2182 or 272563_._8_._peg_._2197 or 272563_._8_._peg_._2198

44. oligopeptide-transporting ATPase, EC 3.6.3.23, 3.A.1.5.-
   H2O [cytosol] + ATP [cytosol] + Gly-Gln [extracellular] -> ADP [cytosol] + Phosphate [cytosol] + H+ [cytosol] + Gly-Gln [cytosol]
   Genes: (272563_._8_._peg_._2794 or 272563_._8_._peg_._895 or 272563_._8_._peg_._896) or 272563_._8_._peg_._2798 or (272563_._8_._peg_._2795 or 272563_._8_._peg_._894) or (272563_._8_._peg_._2796 or 272563_._8_._peg_._893)

45. allantoin transport in via proton symport
   H+ [extracellular] + Allantoin [extracellular] <-> H+ [cytosol] + Allantoin [cytosol]
   Genes: 272563_._8_._peg_._1796

46. riboflavin transport in via proton symport
   H+ [extracellular] + Riboflavin [extracellular] <-> H+ [cytosol] + Riboflavin [cytosol]
   Genes: 272563_._8_._peg_._164

47. ATP phosphohydrolase (disaccharide-importing), EC 3.6.3.18
   H2O [cytosol] + ATP [cytosol] + Amylotriose [extracellular] -> ADP [cytosol] + Phosphate [cytosol] + H+ [cytosol] + Amylotriose [cytosol]
   Genes: 272563_._8_._peg_._3580

48. D-alanine transport via proton symport, EC 2.A.3.1.-
   H+ [extracellular] + D-Alanine [extracellular] <-> H+ [cytosol] + D-Alanine [cytosol]
   Genes: 272563_._8_._peg_._1774

49. cytosine transport in via proton symport
   H+ [extracellular] + Cytosine [extracellular] <-> H+ [cytosol] + Cytosine [cytosol]
   Genes: 272563_._8_._peg_._2865 or 272563_._8_._peg_._1796

50. K(+)-importing ATPase, EC 3.6.3.10, 3.6.3.12, 7.2.2.d
   H2O [cytosol] + ATP [cytosol] + K+ [extracellular] -> ADP [cytosol] + Phosphate [cytosol] + H+ [cytosol] + K+ [cytosol]
   Genes: 272563_._8_._peg_._1668 or 272563_._8_._peg_._1667 or 272563_._8_._peg_._1669

51. Thiamine transporter
   H+ [extracellular] + Thiamin [extracellular] <-> H+ [cytosol] + Thiamin [cytosol]
   Genes: 272563_._8_._peg_._1796

52. monosaccharide-transporting ATPase, EC 3.6.3.17
   H2O [cytosol] + ATP [cytosol] + Thyminose [extracellular] -> ADP [cytosol] + Phosphate [cytosol] + H+ [cytosol] + Thyminose [cytosol]
   Genes: 272563_._8_._peg_._321 and 272563_._8_._peg_._322 and 272563_._8_._peg_._323

53. Maltose-ABC transport, EC 3.6.3.18, 3.6.3.19, 3.A.1.1.-
   H2O [cytosol] + ATP [cytosol] + Maltose [extracellular] -> ADP [cytosol] + Phosphate [cytosol] + H+ [cytosol] + Maltose [cytosol]
   Genes: 272563_._8_._peg_._3580

54. Isethionate transport via ABC system
   H2O [cytosol] + ATP [cytosol] + Isethionate [extracellular] -> ADP [cytosol] + Phosphate [cytosol] + H+ [cytosol] + Isethionate [cytosol]
   Genes: (272563_._8_._peg_._1052 or 272563_._8_._peg_._1555 or 272563_._8_._peg_._3134) and (272563_._8_._peg_._1554 or 272563_._8_._peg_._3135) and (272563_._8_._peg_._1556 or 272563_._8_._peg_._2482)

55. butanesulfonate transport via ABC system
   H2O [cytosol] + ATP [cytosol] + butanesulfonate [extracellular] -> ADP [cytosol] + Phosphate [cytosol] + H+ [cytosol] + butanesulfonate [cytosol]
   Genes: (272563_._8_._peg_._1052 or 272563_._8_._peg_._1555 or 272563_._8_._peg_._3134) and (272563_._8_._peg_._1554 or 272563_._8_._peg_._3135) and (272563_._8_._peg_._1556 or 272563_._8_._peg_._2482)

56. L-tryptophan transport in via proton symport, EC 2.A.3.1.-
   L-Tryptophan [extracellular] + H+ [extracellular] -> L-Tryptophan [cytosol] + H+ [cytosol]
   Genes: 272563_._8_._peg_._2085

57. Gly-Try ABC transporters, EC 3.A.1.5.-
   H2O [cytosol] + ATP [cytosol] + Gly-Tyr [extracellular] -> ADP [cytosol] + Phosphate [cytosol] + H+ [cytosol] + Gly-Tyr [cytosol]
   Genes: (272563_._8_._peg_._2794 or 272563_._8_._peg_._895 or 272563_._8_._peg_._896) or 272563_._8_._peg_._2798 or (272563_._8_._peg_._2795 or 272563_._8_._peg_._894) or (272563_._8_._peg_._2796 or 272563_._8_._peg_._893)

58. Proton sodium antiport
   H+ [cytosol] + Na+ [extracellular] <-> H+ [extracellular] + Na+ [cytosol]
   Genes: (272563_._8_._peg_._1732 or 272563_._8_._peg_._2793) or ((272563_._8_._peg_._1732 or 272563_._8_._peg_._2793) and (272563_._8_._peg_._2861 or 272563_._8_._peg_._473))

59. cobalt transport in/out via permease (no H+)
   Co2+ [cytosol] <-> Co2+ [extracellular]
   Genes: 272563_._8_._peg_._1922

60. L-methionine S-oxide transport via ABC system
   H2O [cytosol] + ATP [cytosol] + L-Methionine S-oxide [extracellular] -> ADP [cytosol] + Phosphate [cytosol] + H+ [cytosol] + L-Methionine S-oxide [cytosol]
   Genes: (272563_._8_._peg_._1563 or 272563_._8_._peg_._1730) and 272563_._8_._peg_._1562

61. chlorideion transport out via diffusion
   Cl- [cytosol] <-> Cl- [extracellular]
   Genes: 272563_._8_._peg_._636

62. Mercury (Hg+2) ABC transporter
   H2O [cytosol] + ATP [cytosol] + Hg2+ [cytosol] -> ADP [cytosol] + Phosphate [cytosol] + H+ [cytosol] + Hg2+ [extracellular]
   Genes: 272563_._8_._peg_._1714 or 272563_._8_._peg_._2961 or 272563_._8_._peg_._620

63. oligopeptide-transporting ATPase, EC 3.6.3.23, 3.A.1.5.-
   H2O [cytosol] + ATP [cytosol] + Ala-Leu [extracellular] -> ADP [cytosol] + Phosphate [cytosol] + H+ [cytosol] + Ala-Leu [cytosol]
   Genes: (272563_._8_._peg_._2794 or 272563_._8_._peg_._895 or 272563_._8_._peg_._896) or 272563_._8_._peg_._2798 or (272563_._8_._peg_._2795 or 272563_._8_._peg_._894) or (272563_._8_._peg_._2796 or 272563_._8_._peg_._893)

64. ethanolamine transport in/out via proton symport, EC 2.A.3.5.-
   H+ [extracellular] + Aminoethanol [extracellular] <-> H+ [cytosol] + Aminoethanol [cytosol]
   Genes: 272563_._8_._peg_._2020

65. cysteate transport via ABC system
   H2O [cytosol] + ATP [cytosol] + L-Cysteate [extracellular] -> ADP [cytosol] + Phosphate [cytosol] + H+ [cytosol] + L-Cysteate [cytosol]
   Genes: (272563_._8_._peg_._1052 or 272563_._8_._peg_._1555 or 272563_._8_._peg_._3134) and (272563_._8_._peg_._1554 or 272563_._8_._peg_._3135) and (272563_._8_._peg_._1556 or 272563_._8_._peg_._2482)

66. oligopeptide-transporting ATPase, EC 3.6.3.23
   H2O [cytosol] + ATP [cytosol] + gly-asp-L [extracellular] -> ADP [cytosol] + Phosphate [cytosol] + H+ [cytosol] + gly-asp-L [cytosol]
   Genes: (272563_._8_._peg_._2794 or 272563_._8_._peg_._895 or 272563_._8_._peg_._896) or 272563_._8_._peg_._2798 or (272563_._8_._peg_._2795 or 272563_._8_._peg_._894) or (272563_._8_._peg_._2796 or 272563_._8_._peg_._893)

67. phosphate transport in/out via three Na+ symporter, EC 2.A.58.-.-
   Phosphate [extracellular] + 3 Na+ [extracellular] <-> Phosphate [cytosol] + 3 Na+ [cytosol]
   Genes: 272563_._8_._peg_._1810 or 272563_._8_._peg_._3439

68. MOPS transport via ABC system
   H2O [cytosol] + ATP [cytosol] + MOPS [extracellular] -> ADP [cytosol] + Phosphate [cytosol] + H+ [cytosol] + MOPS [cytosol]
   Genes: (272563_._8_._peg_._1052 or 272563_._8_._peg_._1555 or 272563_._8_._peg_._3134) and (272563_._8_._peg_._1554 or 272563_._8_._peg_._3135) and (272563_._8_._peg_._1556 or 272563_._8_._peg_._2482)

69. Hypoxanthine ion-coupled transport
   H+ [extracellular] + HYXN [extracellular] <-> H+ [cytosol] + HYXN [cytosol]
   Genes: 272563_._8_._peg_._2215 or 272563_._8_._peg_._2829

70. sulfoacetate transport via ABC system
   H2O [cytosol] + ATP [cytosol] + Sulfoacetate [extracellular] -> ADP [cytosol] + Phosphate [cytosol] + H+ [cytosol] + Sulfoacetate [cytosol]
   Genes: (272563_._8_._peg_._1052 or 272563_._8_._peg_._1555 or 272563_._8_._peg_._3134) and (272563_._8_._peg_._1554 or 272563_._8_._peg_._3135) and (272563_._8_._peg_._1556 or 272563_._8_._peg_._2482)

71. Dipeptide transport via ABC system (gly-pro-L), EC 3.A.1.5.-
   H2O [cytosol] + ATP [cytosol] + gly-pro-L [extracellular] -> ADP [cytosol] + Phosphate [cytosol] + H+ [cytosol] + gly-pro-L [cytosol]
   Genes: (272563_._8_._peg_._2794 or 272563_._8_._peg_._895 or 272563_._8_._peg_._896) or 272563_._8_._peg_._2798 or (272563_._8_._peg_._2795 or 272563_._8_._peg_._894) or (272563_._8_._peg_._2796 or 272563_._8_._peg_._893)

72. magnesium transport in/out via permease (no H+), EC 1.A.35.-.-
   Mg [cytosol] <-> Mg [extracellular]
   Genes: 272563_._8_._peg_._1922

73. maltohexaose transport via ABC system
   H2O [cytosol] + ATP [cytosol] + Maltohexaose [extracellular] -> ADP [cytosol] + Phosphate [cytosol] + H+ [cytosol] + Maltohexaose [cytosol]
   Genes: 272563_._8_._peg_._3580

74. Gly-Leu ABC transporters, EC 3.A.1.5.-
   H2O [cytosol] + ATP [cytosol] + Gly-Leu [extracellular] -> ADP [cytosol] + Phosphate [cytosol] + H+ [cytosol] + Gly-Leu [cytosol]
   Genes: (272563_._8_._peg_._2794 or 272563_._8_._peg_._895 or 272563_._8_._peg_._896) or 272563_._8_._peg_._2798 or (272563_._8_._peg_._2795 or 272563_._8_._peg_._894) or (272563_._8_._peg_._2796 or 272563_._8_._peg_._893)

75. Biotin ABC transporter
   H2O [cytosol] + ATP [cytosol] + BIOT [extracellular] -> ADP [cytosol] + Phosphate [cytosol] + H+ [cytosol] + BIOT [cytosol]
   Genes: 272563_._8_._peg_._3116

76. Dipeptide transport via ABC system (gly-glu)
   H2O [cytosol] + ATP [cytosol] + gly-glu-L [extracellular] -> ADP [cytosol] + Phosphate [cytosol] + H+ [cytosol] + gly-glu-L [cytosol]
   Genes: (272563_._8_._peg_._2794 or 272563_._8_._peg_._895 or 272563_._8_._peg_._896) or 272563_._8_._peg_._2798 or (272563_._8_._peg_._2795 or 272563_._8_._peg_._894) or (272563_._8_._peg_._2796 or 272563_._8_._peg_._893)

77. methanesulfonate transport via ABC system
   H2O [cytosol] + ATP [cytosol] + methanesulfonate [extracellular] -> ADP [cytosol] + Phosphate [cytosol] + H+ [cytosol] + methanesulfonate [cytosol]
   Genes: (272563_._8_._peg_._1052 or 272563_._8_._peg_._1555 or 272563_._8_._peg_._3134) and (272563_._8_._peg_._1554 or 272563_._8_._peg_._3135) and (272563_._8_._peg_._1556 or 272563_._8_._peg_._2482)

78. oligopeptide-transporting ATPase, EC 3.6.3.23, 3.A.1.5.-
   H2O [cytosol] + ATP [cytosol] + Ala-Gln [extracellular] -> ADP [cytosol] + Phosphate [cytosol] + H+ [cytosol] + Ala-Gln [cytosol]
   Genes: (272563_._8_._peg_._2794 or 272563_._8_._peg_._895 or 272563_._8_._peg_._896) or 272563_._8_._peg_._2798 or (272563_._8_._peg_._2795 or 272563_._8_._peg_._894) or (272563_._8_._peg_._2796 or 272563_._8_._peg_._893)

79. Uracil permease, EC 2.A.40.-.-
   H+ [extracellular] + Uracil [extracellular] <-> H+ [cytosol] + Uracil [cytosol]
   Genes: 272563_._8_._peg_._1796 or 272563_._8_._peg_._2719

80. Dipeptide transport via ABC system (met-ala), EC 3.A.1.5.-
   H2O [cytosol] + ATP [cytosol] + met-L-ala-L [extracellular] -> ADP [cytosol] + Phosphate [cytosol] + H+ [cytosol] + met-L-ala-L [cytosol]
   Genes: (272563_._8_._peg_._2794 or 272563_._8_._peg_._895 or 272563_._8_._peg_._896) or 272563_._8_._peg_._2798 or (272563_._8_._peg_._2795 or 272563_._8_._peg_._894) or (272563_._8_._peg_._2796 or 272563_._8_._peg_._893)

81. Dipeptide transport via ABC system (gly-asn), EC 3.A.1.5.-
   H2O [cytosol] + ATP [cytosol] + gly-asn-L [extracellular] -> ADP [cytosol] + Phosphate [cytosol] + H+ [cytosol] + gly-asn-L [cytosol]
   Genes: (272563_._8_._peg_._2794 or 272563_._8_._peg_._895 or 272563_._8_._peg_._896) or 272563_._8_._peg_._2798 or (272563_._8_._peg_._2795 or 272563_._8_._peg_._894) or (272563_._8_._peg_._2796 or 272563_._8_._peg_._893)

82. Lactose transport via proton symport
   H+ [extracellular] + LACT [extracellular] <-> H+ [cytosol] + LACT [cytosol]
   Genes: 272563_._8_._peg_._2316

83. oligopeptide-transporting ATPase, EC 3.6.3.23, 3.A.1.5.-
   H2O [cytosol] + ATP [cytosol] + Ala-His [extracellular] -> ADP [cytosol] + Phosphate [cytosol] + H+ [cytosol] + Ala-His [cytosol]
   Genes: (272563_._8_._peg_._2794 or 272563_._8_._peg_._895 or 272563_._8_._peg_._896) or 272563_._8_._peg_._2798 or (272563_._8_._peg_._2795 or 272563_._8_._peg_._894) or (272563_._8_._peg_._2796 or 272563_._8_._peg_._893)

84. O2 diffusion
   O2- [extracellular] -> O2- [cytosol]

85. L-valine transport in via proton symport
   H+ [extracellular] + L-Valine [extracellular] -> H+ [cytosol] + L-Valine [cytosol]
   Genes: CD630_12590

86. Branched chain amino acid:H+ symporter (Isoleucine)
   H+ [extracellular] + L-Isoleucine [extracellular] -> H+ [cytosol] + L-Isoleucine [cytosol]
   Genes: CD630_12590

87. ATP phosphohydrolase (polar-amino-acid-importing), EC 3.6.3.21
   H2O [cytosol] + ATP [cytosol] + L-Cysteine [extracellular] -> ADP [cytosol] + Phosphate [cytosol] + H+ [cytosol] + L-Cysteine [cytosol]
   Genes: CD630_07500

88. ATP:pantothenate 4-phosphotransferase
   H2O [cytosol] + ATP [cytosol] + PAN [extracellular] -> ADP [cytosol] + Phosphate [cytosol] + H+ [cytosol] + PAN [cytosol]
   Genes: 272563_._8_._peg_._164

89. Pyridoxine active transporter
   H2O [cytosol] + ATP [cytosol] + Pyridoxol [extracellular] -> ADP [cytosol] + Phosphate [cytosol] + H+ [cytosol] + Pyridoxol [cytosol]
   Genes: 272563_._8_._peg_._164

90. Folate transport via proton simport
   H+ [extracellular] + Folate [extracellular] -> H+ [cytosol] + Folate [cytosol]
   Genes: 272563_._8_._peg_._164

91. Neu5Ac H+ symporter
   H+ [extracellular] + Neu5Ac [extracellular] <-> H+ [cytosol] + Neu5Ac [cytosol]
   Genes: CD630_24170 and CD630_24180

92. N-Acetylmannosamine H+ symporter
   H+ [extracellular] + N-Acetyl-D-mannosamine [extracellular] <-> H+ [cytosol] + N-Acetyl-D-mannosamine [cytosol]
   Genes: CD630_24170 and CD630_24180

93. Melezitose transport via proton symport
   H+ [extracellular] + Melezitose [extracellular] <-> H+ [cytosol] + Melezitose [cytosol]
   Genes: CD630_24170 and CD630_24180

94. ATP phosphohydrolase (disaccharide-importing), EC 3.6.3.18
   H2O [cytosol] + ATP [cytosol] + Melezitose [extracellular] -> ADP [cytosol] + Phosphate [cytosol] + H+ [cytosol] + Melezitose [cytosol]
   Genes: CD630_30130 and CD630_30140 and CD630_30150

95. L-Leucine hydrogen symport
   H+ [extracellular] + L-Leucine [extracellular] -> H+ [cytosol] + L-Leucine [cytosol]
   Genes: CD630_08730 or CD630_08760

96. L-Tyrosine ABC transport, EC 3.6.3.21
   H2O [cytosol] + ATP [cytosol] + L-Tyrosine [extracellular] -> ADP [cytosol] + Phosphate [cytosol] + H+ [cytosol] + L-Tyrosine [cytosol]

97. nonpolar-amino-acid-transporting ATPase, EC 3.6.3.22
   H2O [cytosol] + ATP [cytosol] + L-Phenylalanine [extracellular] -> ADP [cytosol] + Phosphate [cytosol] + L-Phenylalanine [cytosol] + H+ [cytosol]
   Genes: CD630_08730 or CD630_08760

98. nonpolar-amino-acid-transporting ATPase, EC 3.6.3.22
   H2O [cytosol] + ATP [cytosol] + L-Proline [extracellular] -> ADP [cytosol] + Phosphate [cytosol] + H+ [cytosol] + L-Proline [cytosol]
   Genes: CD630_08730 or CD630_08760

99. D-proline sodium symporter
   D-Proline [extracellular] + Na+ [extracellular] -> D-Proline [cytosol] + Na+ [cytosol]
   Genes: CD630_06820

100. 4-hydroxyproline ABC transporter
   H2O [cytosol] + ATP [cytosol] + 4-hydroxyproline [extracellular] -> ADP [cytosol] + Phosphate [cytosol] + H+ [cytosol] + 4-hydroxyproline [cytosol]

101. ATP phosphohydrolase (polar-amino-acid-importing), EC 3.6.3.21
   H2O [cytosol] + ATP [cytosol] + Glycine [extracellular] -> ADP [cytosol] + Phosphate [cytosol] + Glycine [cytosol] + H+ [cytosol]
   Genes: K12658

102. ATP phosphohydrolase (polar-amino-acid-importing), EC 3.6.3.21
   H2O [cytosol] + ATP [cytosol] + L-Histidine [extracellular] -> ADP [cytosol] + Phosphate [cytosol] + H+ [cytosol] + L-Histidine [cytosol]
   Genes: CD630_17760

103. ATP phosphohydrolase (polar-amino-acid-importing), EC 3.6.3.21
   H2O [cytosol] + ATP [cytosol] + L-Asparagine [extracellular] -> ADP [cytosol] + Phosphate [cytosol] + H+ [cytosol] + L-Asparagine [cytosol]
   Genes: CD630_17760

104. ATP phosphohydrolase (polar-amino-acid-importing), EC 3.6.3.21
   H2O [cytosol] + ATP [cytosol] + L-Serine [extracellular] -> ADP [cytosol] + Phosphate [cytosol] + L-Serine [cytosol] + H+ [cytosol]
   Genes: CD630_17760

105. ATP phosphohydrolase (polar-amino-acid-importing), EC 3.6.3.21
   H2O [cytosol] + ATP [cytosol] + L-Threonine [extracellular] -> ADP [cytosol] + Phosphate [cytosol] + H+ [cytosol] + L-Threonine [cytosol]
   Genes: CD630_17760

106. ATP phosphohydrolase (polar-amino-acid-importing), EC 3.6.3.21, 7.4.2.1
   H2O [cytosol] + ATP [cytosol] + L-Glutamine [extracellular] -> ADP [cytosol] + Phosphate [cytosol] + L-Glutamine [cytosol] + H+ [cytosol]
   Genes: CD630_17760

107. ATP phosphohydrolase (polar-amino-acid-importing), EC 3.6.3.21
   H2O [cytosol] + ATP [cytosol] + L-Lysine [extracellular] -> ADP [cytosol] + Phosphate [cytosol] + L-Lysine [cytosol] + H+ [cytosol]
   Genes: CD630_17760

108. Na+/aspartate symport
   L-Aspartate [extracellular] + Na+ [extracellular] <-> L-Aspartate [cytosol] + Na+ [cytosol]
   Genes: 272563_._8_._peg_._2286 or (272563_._8_._peg_._1830 or 272563_._8_._peg_._2818)

109. Isovalerate diffusion
   Isovaleric acid [cytosol] <-> Isovaleric acid [extracellular]

110. Isobutyrate diffusion
   Isobutyrate [cytosol] <-> Isobutyrate [extracellular]

111. 2-Methylbutyrate diffusion
   2-Methylbutyrate [cytosol] <-> 2-Methylbutyrate [extracellular]

112. 4-Hydroxyphenylacetate diffusion
   4-Hydroxyphenylacetate [cytosol] <-> 4-Hydroxyphenylacetate [extracellular]

113. p-Cresol diffusion
   p-Cresol [cytosol] <-> p-Cresol [extracellular]

114. Phenylacetate diffusion
   PACT [cytosol] <-> PACT [extracellular]

115. 5-Aminopentanoate transport via proton symport
   H+ [cytosol] + 5-Aminopentanoate [cytosol] -> H+ [extracellular] + 5-Aminopentanoate [extracellular]

116. Isocaproate diffusion
   Isocaproate [extracellular] <-> Isocaproate [cytosol]

117. Phenylpropanoate diffusion
   Phenylpropanoate [extracellular] <-> Phenylpropanoate [cytosol]

118. 2,3-Dihydroxyphenylpropanoate diffusion
   4-Hydroxymandelate [extracellular] <-> 4-Hydroxymandelate [cytosol]

119. succinate transport via diffusion (extracellular to periplasm)
   Succinate [extracellular] <-> Succinate [cytosol]

120. Butyrate transport
   Butyrate [extracellular] <-> Butyrate [cytosol]

121. Acetate transport via proton symport, EC 2.A.1.13.-
   Acetate [extracellular] + H+ [extracellular] <-> Acetate [cytosol] + H+ [cytosol]

122. L-lactate transport via proton symport
   H+ [extracellular] + L-Lactate [extracellular] <-> H+ [cytosol] + L-Lactate [cytosol]

123. D-lactate transport via proton symport
   H+ [extracellular] + D-Lactate [extracellular] <-> H+ [cytosol] + D-Lactate [cytosol]

124. Propionate diffusion
   Propionate [cytosol] <-> Propionate [extracellular]

125. H2O transport via diffusion (extracellular to periplasm)
   H2O [extracellular] <-> H2O [cytosol]

126. oxygen transport via diffusion (extracellular to periplasm)
   O2 [extracellular] <-> O2 [cytosol]

127. CO2 transport via diffusion
   CO2 [extracellular] <-> CO2 [cytosol]

128. Calcium transport via diffusion
   Ca2+ [extracellular] <-> Ca2+ [cytosol]

129. Manganese transport via diffusion
   Mn2+ [extracellular] <-> Mn2+ [cytosol]

130. Octadecanoate transport via proton symport
   H+ [extracellular] + ocdca [extracellular] <-> H+ [cytosol] + ocdca [cytosol]

131. Spermidine transport via ABC system, EC 3.6.3.31
   H2O [cytosol] + ATP [cytosol] + Spermidine [extracellular] -> ADP [cytosol] + Phosphate [cytosol] + H+ [cytosol] + Spermidine [cytosol]

132. M-diaminopimelic acid ABC transport (periplasm), EC 7.4.2.-
   H2O [cytosol] + ATP [cytosol] + meso-2,6-Diaminopimelate [extracellular] -> ADP [cytosol] + Phosphate [cytosol] + H+ [cytosol] + meso-2,6-Diaminopimelate [cytosol]

133. Ammonia diffusion
   NH3 [extracellular] <-> NH3 [cytosol]

134. Carbonate diffusion
   H2CO3 [extracellular] <-> H2CO3 [cytosol]

135. Copper transport via ABC system
   H2O [cytosol] + ATP [cytosol] + Cu2+ [extracellular] -> ADP [cytosol] + Phosphate [cytosol] + Cu2+ [cytosol] + H+ [cytosol]
   Genes: 272563_._8_._peg_._1714 or 272563_._8_._peg_._2223 or 272563_._8_._peg_._2961 or 272563_._8_._peg_._620

136. Copper-transporting ATPase, EC 3.6.3.-, 3.6.3.4, 3.A.3.-.-
   H2O [cytosol] + ATP [cytosol] + Cu2+ [cytosol] -> ADP [cytosol] + Phosphate [cytosol] + Cu2+ [extracellular] + H+ [cytosol]
   Genes: 272563_._8_._peg_._1714 or 272563_._8_._peg_._2223 or 272563_._8_._peg_._2961 or 272563_._8_._peg_._620

137. monosaccharide-transporting ATPase, EC 3.6.3.17
   H2O [cytosol] + ATP [cytosol] + D-Ribose [extracellular] -> ADP [cytosol] + Phosphate [cytosol] + H+ [cytosol] + D-Ribose [cytosol]
   Genes: 272563_._8_._peg_._321 and 272563_._8_._peg_._322 and 272563_._8_._peg_._323

138. D-ribose transport out via ABC system, EC 3.A.1.2.-
   H2O [cytosol] + ATP [cytosol] + D-Ribose [cytosol] -> ADP [cytosol] + Phosphate [cytosol] + H+ [cytosol] + D-Ribose [extracellular]
   Genes: 272563_._8_._peg_._321 and 272563_._8_._peg_._322 and 272563_._8_._peg_._323

Subsystem: Transport